One subsystem of ecModel_batch (SysBioChalmers/EnzymeConstrained_humanModels), a genome-scale metabolic model of Homo sapiens: 77 reactions and 30 genes.

reaction | equation | compartment | EC | gene rule | PMID
(arm) | H2O + SAH -> pmet_HMR_3877 | cytosol | - | AHCY or AHCYL2 or AHCYL1 | -
(No1) | pmet_HMR_3877 [cytosol] + 4.1671e-08 prot_P23526 [extracellular] -> adenosine [cytosol] + homocysteine [cytosol] | several | - | AHCY | -
(No1) | homocysteine [cytosol] + serine [cytosol] + 8.1699e-06 prot_P35520 [extracellular] -> H2O [cytosol] + L-cystathionine [cytosol] | several | - | CBS | -
(No1) | H2O [cytosol] + L-cystathionine [cytosol] + 3.7037e-05 prot_P32929 [extracellular] -> 2-oxobutyrate [cytosol] + cysteine [cytosol] + H+ [cytosol] + NH3 [cytosol] | several | - | CTH | -
(arm) | AKG + cysteine -> pmet_HMR_3912 | cytosol | - | GOT1 or GOT2 | -
(No1) | 8.6266e-07 prot_P17174 [extracellular] + pmet_HMR_3912 [cytosol] -> glutamate [cytosol] + mercaptopyruvate [cytosol] | several | - | GOT1 | -
(arm) | 3-sulfopyruvate + glutamate -> pmet_HMR_8066 | cytosol | - | GOT1 or GOT2 | -
(No1) | 8.6266e-07 prot_P17174 [extracellular] + pmet_HMR_8066 [cytosol] -> AKG [cytosol] + L-cysteate [cytosol] | several | - | GOT1 | -
(reversible) (arm) | AKG + L-cysteate -> pmet_HMR_8066_REV | cytosol | - | GOT1 or GOT2 | -
(reversible) (No1) | 8.6266e-07 prot_P17174 [extracellular] + pmet_HMR_8066_REV [cytosol] -> 3-sulfopyruvate [cytosol] + glutamate [cytosol] | several | - | GOT1 | -
(reversible) (No1) | 3-sulfopyruvate [cytosol] + H+ [cytosol] + NADH [cytosol] + 3.5251e-08 prot_P40925 [extracellular] -> (S)-3-sulfolactate [cytosol] + NAD+ [cytosol] | several | - | MDH1 | -
(No1) | (S)-3-sulfolactate [cytosol] + NAD+ [cytosol] + 1.8519e-06 prot_P40925 [extracellular] -> 3-sulfopyruvate [cytosol] + H+ [cytosol] + NADH [cytosol] | several | - | MDH1 | -
(reversible) (arm) | glutamate + mercaptopyruvate -> pmet_HMR_3912_REV | cytosol | - | GOT1 or GOT2 | -
(reversible) (No1) | 8.6266e-07 prot_P17174 [extracellular] + pmet_HMR_3912_REV [cytosol] -> AKG [cytosol] + cysteine [cytosol] | several | - | GOT1 | -
(No1) | cysteine [cytosol] + H2O [cytosol] + 3.7037e-05 prot_P32929 [extracellular] -> 2 H+ [cytosol] + H2S [cytosol] + NH3 [cytosol] + pyruvate [cytosol] | several | - | CTH | -
L-Cysteine L-Homocysteine-Lyase (Deaminating) (reversible) (No1) | H+ [cytosol] + H2S [cytosol] + NH4+ [cytosol] + pyruvate [cytosol] + 3.7037e-05 prot_P32929 [extracellular] -> cysteine [cytosol] + H2O [cytosol] | several | - | CTH | -
L-Cysteine L-Homocysteine-Lyase (Deaminating) (No1) | cysteine [cytosol] + H2O [cytosol] + 3.7037e-05 prot_P32929 [extracellular] -> H+ [cytosol] + H2S [cytosol] + NH4+ [cytosol] + pyruvate [cytosol] | several | - | CTH | -
(reversible) (arm) | 2 cysteine + NADP+ -> pmet_HMR_3995_REV | cytosol | - | TXNRD2 or TXNRD1 | -
(reversible) (No1) | 5.9647e-06 prot_Q9NNW7 [extracellular] + pmet_HMR_3995_REV [cytosol] -> cystine [cytosol] + H+ [cytosol] + NADPH [cytosol] | several | - | TXNRD2 | -
(arm) | cystine + H+ + NADPH -> pmet_HMR_3995 | cytosol | - | TXNRD2 or TXNRD1 | -
(No1) | 8.3417e-06 prot_Q9NNW7 [extracellular] + pmet_HMR_3995 [cytosol] -> 2 cysteine [cytosol] + NADP+ [cytosol] | several | - | TXNRD2 | -
(No2) | 8.3417e-06 prot_Q16881 [extracellular] + pmet_HMR_3995 [cytosol] -> 2 cysteine [cytosol] + NADP+ [cytosol] | several | - | TXNRD1 | -
(reversible) (No2) | 5.9647e-06 prot_Q16881 [extracellular] + pmet_HMR_3995_REV [cytosol] -> cystine [cytosol] + H+ [cytosol] + NADPH [cytosol] | several | - | TXNRD1 | -
(reversible) (No2) | 1.1871e-06 prot_P00505 [extracellular] + pmet_HMR_3912_REV [cytosol] -> AKG [cytosol] + cysteine [cytosol] | several | - | GOT2 | -
(reversible) (No2) | 6.3131e-07 prot_P00505 [extracellular] + pmet_HMR_8066_REV [cytosol] -> 3-sulfopyruvate [cytosol] + glutamate [cytosol] | several | - | GOT2 | -
(No2) | 6.3131e-07 prot_P00505 [extracellular] + pmet_HMR_8066 [cytosol] -> AKG [cytosol] + L-cysteate [cytosol] | several | - | GOT2 | -
(arm) | H+ + mercaptopyruvate + sulfite -> pmet_HMR_3928 | cytosol | - | MPST or TST | -
(No1) | pmet_HMR_3928 [cytosol] + 1.213e-06 prot_P25325 [extracellular] -> H2S2O3 [cytosol] + pyruvate [cytosol] | several | - | MPST | -
(No2) | pmet_HMR_3928 [cytosol] + 5.171e-05 prot_Q16762 [extracellular] -> H2S2O3 [cytosol] + pyruvate [cytosol] | several | - | TST | -
(arm) | mercaptopyruvate + sulfite -> pmet_HMR_6515 | cytosol | - | MPST or TST | -
(No1) | 1.213e-06 prot_P25325 [extracellular] + pmet_HMR_6515 [cytosol] -> pyruvate [cytosol] + thiosulfate [cytosol] | several | - | MPST | -
(No2) | 5.171e-05 prot_Q16762 [extracellular] + pmet_HMR_6515 [cytosol] -> pyruvate [cytosol] + thiosulfate [cytosol] | several | - | TST | -
(arm) | hydrogen-cyanide + mercaptopyruvate -> pmet_HMR_6518 | cytosol | - | MPST or TST | -
(No1) | 1.213e-06 prot_P25325 [extracellular] + pmet_HMR_6518 [cytosol] -> H+ [cytosol] + pyruvate [cytosol] + thiocyanate [cytosol] | several | - | MPST | -
(No2) | 5.171e-05 prot_Q16762 [extracellular] + pmet_HMR_6518 [cytosol] -> H+ [cytosol] + pyruvate [cytosol] + thiocyanate [cytosol] | several | - | TST | -
(reversible) (arm) | H+ + mercaptopyruvate + NADH -> pmet_HMR_6519_REV | cytosol | - | LDHB or UEVLD | -
(reversible) (No1) | 1.0415e-06 prot_P07195 [extracellular] + pmet_HMR_6519_REV [cytosol] -> 3-mercaptolactate [cytosol] + NAD+ [cytosol] | several | - | LDHB | -
(arm) | 3-mercaptolactate + NAD+ -> pmet_HMR_6519 | cytosol | - | LDHB or UEVLD | -
(No1) | 4.6296e-06 prot_P07195 [extracellular] + pmet_HMR_6519 [cytosol] -> H+ [cytosol] + mercaptopyruvate [cytosol] + NADH [cytosol] | several | - | LDHB | -
(No2) | 4.6296e-06 prot_Q8IX04 [extracellular] + pmet_HMR_6519 [cytosol] -> H+ [cytosol] + mercaptopyruvate [cytosol] + NADH [cytosol] | several | - | UEVLD | -
(reversible) (No2) | 1.0415e-06 prot_Q8IX04 [extracellular] + pmet_HMR_6519_REV [cytosol] -> 3-mercaptolactate [cytosol] + NAD+ [cytosol] | several | - | UEVLD | -
(No2) | 6.3131e-07 prot_P00505 [extracellular] + pmet_HMR_3912 [cytosol] -> glutamate [cytosol] + mercaptopyruvate [cytosol] | several | - | GOT2 | -
(No1) | 5-methyl-THF [cytosol] + homocysteine [cytosol] + 4.1173e-05 prot_Q99707 [extracellular] -> H+ [cytosol] + methionine [cytosol] + THF [cytosol] | several | - | MTR | -
(arm) | ATP + H2O + methionine -> pmet_HMR_3875 | cytosol | - | MAT2B or MAT2A | -
(No1) | pmet_HMR_3875 [cytosol] + 3.1458 prot_Q9NZL9 [extracellular] -> Pi [cytosol] + PPi [cytosol] + SAM [cytosol] | several | - | MAT2B | -
(No2) | pmet_HMR_3875 [cytosol] + 3.1458 prot_P31153 [extracellular] -> Pi [cytosol] + PPi [cytosol] + SAM [cytosol] | several | - | MAT2A | -
(reversible) (No1) | acetate [cytosol] + methionine [cytosol] + 1.5694e-06 prot_Q03154 [extracellular] -> H2O [cytosol] + N-acetylmethionine [cytosol] | several | - | ACY1 | -
(No1) | H2O [cytosol] + N-acetylmethionine [cytosol] + 0.00012077 prot_Q03154 [extracellular] -> acetate [cytosol] + methionine [cytosol] | several | - | ACY1 | -
(reversible) (No1) | H+ [cytosol] + homocysteine [cytosol] + 5.8137e-08 prot_Q15165 [extracellular] -> H2O [cytosol] + homocysteine-thiolactone [cytosol] | several | - | PON2 | -
(No1) | H2O [cytosol] + homocysteine-thiolactone [cytosol] + 5.8137e-08 prot_Q15165 [extracellular] -> H+ [cytosol] + homocysteine [cytosol] | several | - | PON2 | -
(No2) | pmet_HMR_3877 [cytosol] + 4.1671e-08 prot_Q96HN2 [extracellular] -> adenosine [cytosol] + homocysteine [cytosol] | several | - | AHCYL2 | -
(No3) | pmet_HMR_3877 [cytosol] + 4.1671e-08 prot_O43865 [extracellular] -> adenosine [cytosol] + homocysteine [cytosol] | several | - | AHCYL1 | -
(No1) | PAPS [cytosol] + thioredoxin [cytosol] + 0.0022401 prot_P0DMM9 [extracellular] -> oxidized thioredoxin [cytosol] + PAP [cytosol] + sulfite [cytosol] | several | - | SULT1A3 | -
(No1) | methylthioribose-1p [cytosol] + 8.3417e-08 prot_Q9BV20 [extracellular] -> S-methyl-5-thio-D-ribulose-1-phosphate [cytosol] | several | - | MRI1 | -
(No1) | S-methyl-5-thio-D-ribulose-1-phosphate [cytosol] + 1.6835e-05 prot_Q96GX9 [extracellular] -> 2,3-diketo-5-methylthiopentyl-1-phosphate [cytosol] + H2O [cytosol] | several | - | APIP | -
(No1) | 2,3-diketo-5-methylthiopentyl-1-phosphate [cytosol] + H2O [cytosol] + 2.8044e-05 prot_Q9UHY7 [extracellular] -> 1,2-dihydroxy-5-(methylthio)pent-1-en-3-one [cytosol] + Pi [cytosol] | several | - | ENOPH1 | -
(No1) | 1,2-dihydroxy-5-(methylthio)pent-1-en-3-one [cytosol] + O2 [cytosol] + 2.354e-05 prot_Q9BV57 [extracellular] -> 3-(methylthio)propionic acid [cytosol] + CO [cytosol] + formate [cytosol] + 2 H+ [cytosol] | several | - | ADI1 | -
(No1) | 1,2-dihydroxy-5-(methylthio)pent-1-en-3-one [cytosol] + O2 [cytosol] + 2.354e-05 prot_Q9BV57 [extracellular] -> 4-methylthio-2-oxobutanoic acid [cytosol] + formate [cytosol] + 2 H+ [cytosol] | several | - | ADI1 | -
(No1) | dehydroalanine [cytosol] + NADPH [cytosol] + PAPS [cytosol] + 0.0022401 prot_P0DMM9 [extracellular] -> L-cysteate [cytosol] + NADP+ [cytosol] + PAP [cytosol] | several | - | SULT1A3 | -
(arm) | DNA + SAM -> pmet_HMR_8641 | nucleus | - | (DNMT3B and DNMT1) or TRDMT1 | -
(No1) | pmet_HMR_8641 [nucleus] + 0.021368 prot_P26358 [extracellular] + 0.021368 prot_Q9UBC3 [extracellular] -> DNA-5-methylcytosine [nucleus] + H+ [nucleus] + SAH [nucleus] | several | - | DNMT3B and DNMT1 | -
(No2) | pmet_HMR_8641 [nucleus] + 0.021368 prot_O14717 [extracellular] -> DNA-5-methylcytosine [nucleus] + H+ [nucleus] + SAH [nucleus] | several | - | TRDMT1 | -
(No1) | H2O [mitochondria] + O2 [mitochondria] + sulfite [mitochondria] + 9.8853e-06 prot_P51687 [extracellular] -> H2O2 [mitochondria] + sulfate [mitochondria] | several | - | SUOX | -
(No1) | CoA [mitochondria] + H+ [mitochondria] + N-acetylmethionine [mitochondria] + 7.2117e-05 prot_Q8N159 [extracellular] -> acetyl-CoA [mitochondria] + methionine [mitochondria] | several | - | NAGS | -
(reversible) (No1) | acetyl-CoA [mitochondria] + methionine [mitochondria] + 7.2117e-05 prot_Q8N159 [extracellular] -> CoA [mitochondria] + H+ [mitochondria] + N-acetylmethionine [mitochondria] | several | - | NAGS | -
(reversible) (No1) | acetyl-CoA [mitochondria] + cysteine [mitochondria] + 7.2117e-05 prot_Q8N159 [extracellular] -> CoA [mitochondria] + H+ [mitochondria] + N-acetyl-L-cysteine [mitochondria] | several | - | NAGS | -
(No1) | CoA [mitochondria] + H+ [mitochondria] + N-acetyl-L-cysteine [mitochondria] + 7.2117e-05 prot_Q8N159 [extracellular] -> acetyl-CoA [mitochondria] + cysteine [mitochondria] | several | - | NAGS | -
(arm) | hydrogen-cyanide + thiosulfate -> pmet_HMR_6520 | mitochondria | - | MPST or TST | -
(No1) | 2.4582e-05 prot_P25325 [extracellular] + pmet_HMR_6520 [mitochondria] -> H+ [mitochondria] + sulfite [mitochondria] + thiocyanate [mitochondria] | several | - | MPST | -
(reversible) (arm) | H+ + sulfite + thiocyanate -> pmet_HMR_6520_REV | mitochondria | - | MPST or TST | -
(reversible) (No1) | 1.213e-06 prot_P25325 [extracellular] + pmet_HMR_6520_REV [mitochondria] -> hydrogen-cyanide [mitochondria] + thiosulfate [mitochondria] | several | - | MPST | -
(reversible) (No2) | 5.171e-05 prot_Q16762 [extracellular] + pmet_HMR_6520_REV [mitochondria] -> hydrogen-cyanide [mitochondria] + thiosulfate [mitochondria] | several | - | TST | -
(No2) | 2.5961e-05 prot_Q16762 [extracellular] + pmet_HMR_6520 [mitochondria] -> H+ [mitochondria] + sulfite [mitochondria] + thiocyanate [mitochondria] | several | - | TST | -
(No1) | 3-sulfopyruvate [mitochondria] + glutamate [mitochondria] + 6.3131e-07 prot_P00505 [extracellular] -> AKG [mitochondria] + L-cysteate [mitochondria] | several | - | GOT2 | -
(reversible) (No1) | AKG [mitochondria] + L-cysteate [mitochondria] + 6.3131e-07 prot_P00505 [extracellular] -> 3-sulfopyruvate [mitochondria] + glutamate [mitochondria] | several | - | GOT2 | -
(reversible) (No1) | 3-sulfopyruvate [mitochondria] + H+ [mitochondria] + NADH [mitochondria] + 3.5251e-08 prot_P40926 [extracellular] -> (S)-3-sulfolactate [mitochondria] + NAD+ [mitochondria] | several | - | MDH2 | -
(No1) | (S)-3-sulfolactate [mitochondria] + NAD+ [mitochondria] + 1.8519e-06 prot_P40926 [extracellular] -> 3-sulfopyruvate [mitochondria] + H+ [mitochondria] + NADH [mitochondria] | several | - | MDH2 | -

Subsystem: Cysteine and methionine metabolism